Cardiolipin Biosynthesis CL(i-14:0/19:0/19:0/i-21:0) (PW333863)

Organism: Mus musculus
Category: Metabolic
Propagated by homology from PW247414

Summary
Cardiolipin (CL) is an important component of the inner mitochondrial membrane where it constitutes about 20% of the total lipid composition. It is essential for the optimal function of numerous enzymes that are involved in mitochondrial energy metabolism (Wikipedia). Cardiolipin biosynthesis occurs mainly in the mitochondria, but there also exists an alternative synthesis route for CDP-diacylglycerol that takes place in the endoplasmic reticulum. This second route may supplement this pathway. All membrane-localized enzymes are coloured dark green in the image. First, dihydroxyacetone phosphate (or glycerone phosphate) from glycolysis is used by the cytosolic enzyme glycerol-3-phosphate dehydrogenase [NAD(+)] to synthesize sn-glycerol 3-phosphate. Second, the mitochondrial outer membrane enzyme glycerol-3-phosphate acyltransferase esterifies an acyl-group to the sn-1 position of sn-glycerol 3-phosphate to form 1-acyl-sn-glycerol 3-phosphate (lysophosphatidic acid or LPA). Third, the enzyme 1-acyl-sn-glycerol-3-phosphate acyltransferase converts LPA into phosphatidic acid (PA or 1,2-diacyl-sn-glycerol 3-phosphate) by esterifying an acyl-group to the sn-2 position of the glycerol backbone. PA is then transferred to the inner mitochondrial membrane to continue cardiolipin synthesis. Fourth, magnesium-dependent phosphatidate cytidylyltransferase catalyzes the conversion of PA into CDP-diacylglycerol. Fifth, CDP-diacylglycerol--glycerol-3-phosphate 3-phosphatidyltransferase synthesizes phosphatidylglycerophosphate (PGP). Sixth, phosphatidylglycerophosphatase and protein-tyrosine phosphatase dephosphorylates PGP to form phosphatidylglycerol (PG). Last, cardiolipin synthase catalyzes the synthesis of cardiolipin by transferring a phosphatidyl group from a second CDP-diacylglycerol to PG. It requires a divalent metal cation cofactor.

Proteins
Glycerol-3-phosphate dehydrogenase [NAD(+)], cytoplasmic (Gpd1, P13707); Glycerol-3-phosphate dehydrogenase [NAD(+)], cytoplasmic (Gpd1, Q5DTS5); 1-Acyl-sn-glycerol-3-phosphate acyltransferase epsilon (Agpat5, Q9D1E8); 1-acyl-sn-glycerol-3-phosphate acyltransferase epsilon (Agpat5, Q8CGN6); Phosphatidate cytidylyltransferase 2 (Cds2, Q99L43); Phosphatidate cytidylyltransferase 2 (Cds2, Q6NSU1); CDP-diacylglycerol--glycerol-3-phosphate 3-phosphatidyltransferase, mitochondrial (Pgs1, Q8BHF7); CDP-diacylglycerol--glycerol-3-phosphate 3-phosphatidyltransferase, mitochondrial (Pgs1, Q8R4R7); Phosphatidylglycerophosphatase and protein-tyrosine phosphatase 1 (Ptpmt1, Q66GT5); Phosphatidylglycerophosphatase and protein-tyrosine phosphatase 1 (Ptpmt1, Q9D622); Glycerol-3-phosphate acyltransferase; Cardiolipin synthase

Genes in the diagram
Gpam, Crls1

Metabolites
Coenzyme A; Cytidine monophosphate; Cytidine triphosphate; Dihydroxyacetone phosphate; Glycerol 3-phosphate; Hydrogen Ion; Isotetradecanoyl-CoA; LysoPA(i-14:0/0:0); NAD; NADH; Nonadecanoyl-CoA; PG(16:0/16:0); Phosphate; Pyrophosphate; Water

Reactions among these elements
1. Dihydroxyacetone phosphate + NADH => Glycerol 3-phosphate + NAD; catalysed by Glycerol-3-phosphate dehydrogenase [NAD(+)], cytoplasmic (Gpd1)
2. Isotetradecanoyl-CoA + Glycerol 3-phosphate => Coenzyme A + LysoPA(i-14:0/0:0); catalysed by Glycerol-3-phosphate acyltransferase